Exchange and demand reactions in an organism or community that the file does not name
Subsystem of GCF_964248465.1 (pascalaldo/bigg_models_data), a genome-scale metabolic model of an organism or community that the file does not name. It holds 3 reactions.

Boundary reactions, extracellular space, both ways: 5-Dehydro-D-gluconate; Propanoyl phosphate.
Boundary reactions, cytosol, leaves the system: Siroheme.